Membrane Lipid Metabolism in Enterococcus faecalis ATCC 29212
Subsystem of Enterococcus faecalis ATCC 29212 (maitevs/proyecto_redes), a genome-scale metabolic model of Enterococcus faecalis ATCC 29212. It holds 11 reactions and 7 genes.
The model file names no subsystems; reactions are grouped by the subsystem or pathway that their identifiers have in BiGG, VMH, KEGG or MetaCyc, so a group may be only a fragment of its pathway.

1. 3-hydroxyacyl-CoA dehydratase (3-hydroxybutanoyl-CoA), EC 4.2.1.150, 4.2.1.17, 4.2.1.55
   (S)-3-hydroxybutanoyl-CoA(4-) ⇌ Crotonoyl-CoA(4-) + Water  (cytosol)
   Genes: WP_002357164.1

2. Acetyl Coenzyme A C-Acetyltransferase, EC 2.3.1.9
   2 Acetyl-CoA ⇌ Acetoacetyl-CoA + Coenzyme A  (cytosol)

3. Acetyl Coenzyme A Carboxylase, EC 6.4.1.2
   Acetyl-CoA + ATP-energy + Bicarbonate → ADP + Proton + Malonyl-CoA + Hydrogenphosphate  (cytosol)
   Genes: BQ6123_RS11290

4. Malonyl Coenzyme A-Acp Transacylase, EC 2.3.1.-, 2.3.1.0, 2.3.1.39
   Acyl carrier protein + Malonyl-CoA ⇌ Coenzyme A + Malonyl-[acyl-carrier protein]  (cytosol)
   Genes: BQ6123_RS13420 or WP_002356280.1

5. Beta-ketoacyl-ACP synthase, EC 2.3.1.-, 2.3.1.179, 2.3.1.180
   Acetyl-ACP + Proton + Malonyl-[acyl-carrier protein] → Acyl carrier protein + Acetoacetyl-ACP + Carbon dioxide  (cytosol)
   Genes: BQ6123_RS13405 and (BQ6123_RS13430 or BQ6123_RS07655)

6. Acetyl Coenzyme A Acp Transacylase, EC 2.3.1.-, 2.3.1.179, 2.3.1.180
   Acetyl-CoA + Acyl carrier protein ⇌ Acetyl-ACP + Coenzyme A  (cytosol)
   Genes: (BQ6123_RS07655 or BQ6123_RS13430) and BQ6123_RS13405

7. 3-hydroxyacyl-CoA dehydratase (3-hydroxyoctanoyl-CoA), EC 4.2.1.17, 4.2.1.74
   3S-Hydroxy-Octanoyl-CoA (n-C8:0 CoA) ⇌ Water + (2E)-Octenoyl-CoA (N-C8:0 CoA)  (cytosol)
   Genes: WP_002357164.1

8. 3-hydroxyacyl-CoA dehydratase (3-hydroxydecanoyl-CoA), EC 4.2.1.17, 4.2.1.74
   3-Hydroxy-Decanoyl Coenzyme A (N-C10:0 Coenzyme A) ⇌ 2E,Decanoyl Coenzyme A (N-C10:0 Coenzyme A) + Water  (cytosol)
   Genes: WP_002357164.1

9. 3-hydroxyacyl-CoA dehydratase (3-hydroxydodecanoyl-CoA), EC 4.2.1.17, 4.2.1.74
   3-Hydroxy-Lauroyl Coenzyme A ⇌ 2E,Lauroyl Coenzyme A + Water  (cytosol)
   Genes: WP_002357164.1

10. 3-hydroxyacyl-CoA dehydratase (3-hydroxytetradecanoyl-CoA), EC 4.2.1.17, 4.2.1.74
   (S)-3-hydroxytetradecanoyl-CoA ⇌ Water + (2E)-tetradecenoyl-CoA (4-)  (cytosol)
   Genes: WP_002357164.1

11. 3-hydroxyacyl-CoA dehydratase (3-hydroxyhexadecanoyl-CoA), EC 4.2.1.17, 4.2.1.74
   3-hydroxyhexadecanoyl-CoA ⇌ Water + (2E)-Hexadecenoyl-CoA  (cytosol)
   Genes: WP_002357164.1

Genes: WP_002357164.1, BQ6123_RS07655, BQ6123_RS13430, BQ6123_RS13405, BQ6123_RS13420, WP_002356280.1, BQ6123_RS11290